585528.6 (emmamglass/bacterialvaginosis_interactions): Sphingolipid metabolism
Organism: Gardnerella vaginalis ATCC 14018 = JCM 11026
3 reactions and 5 genes.
The model file names no subsystems; reactions are grouped by the subsystem or pathway that their identifiers have in BiGG, VMH, KEGG or MetaCyc, so a group may be only a fragment of its pathway.
Gene identifiers with a prefix, such as bbp:BBPR_0482, appear to be sequence matches in KEGG and can belong to other species.

1. R06099, EC 3.2.1.23
   LacCer + H2O <=> alpha-D-Galactose + Glucocerebroside  (cytosol)
   Genes: bbp:BBPR_0482 or gvg:HMPREF0421_20100 or lrs:PX52LOC_03356 or alus:STSP2_02529

2. Sulfatide sulfohydrolase, EC 3.1.6.1, 3.1.6.8
   Sulfatide + H2O <=> Sulfate + Cerebroside + H+  (cytosol)
   Genes: vir:X953_15095

3. Palmitoyl-CoA:L-serine C-palmitoyltransferase (decarboxylating), EC 2.3.1.50
   L-Serine + H+ + Palmitoyl-CoA <=> 3-Dehydrosphinganine + CoA + CO2  (cytosol)

Genes: bbp:BBPR_0482, gvg:HMPREF0421_20100, lrs:PX52LOC_03356, alus:STSP2_02529, vir:X953_15095